Pathway: Sulfur cycle - Coprothermobacter proteolyticus
KEGG pathway cpo01320
Organism: Coprothermobacter proteolyticus (Prokaryotes > Bacteria > Coprothermobacterota > Coprothermobacter)
Projected from a reference pathway through KEGG orthologs, so not all of it need apply to this organism.
Class: Pathway map

## Reactions
- 3'-Phosphoadenylyl sulfate => Sulfite. Thioredoxin + 3'-Phosphoadenylyl sulfate <=> Thioredoxin disulfide + Sulfite + Adenosine 3',5'-bisphosphate (R02021, EC 1.8.4.8). Catalysed by phosphoadenosine phosphosulfate reductase: COPRO5265_1563.
- Hydrogen sulfide => L-Cysteine. O-Acetyl-L-serine + Hydrogen sulfide <=> L-Cysteine + Acetate (R00897, EC 2.5.1.47). Catalysed by cysteine synthase: COPRO5265_0055.

## Modules complete in this genome
- Cysteine biosynthesis, serine => cysteine (M00021)
